Pantothenate and CoA biosynthesis in an organism or community that the file does not name
Subsystem of Model Exported from COBRA Toolbox (emilpaulitz/PCM), a genome-scale metabolic model of an organism or community that the file does not name. It holds 13 reactions and 6 genes.

reaction | equation | compartment | EC | gene rule | PMID
3-aminopropanal:NAD+ oxidoreductase | H2O, water + 3-Aminopropanal + NAD+ + 0.844693 prot_Q9S795 -> NADH + H+, proton + beta-Alanine | chloroplast | 1.2.1.19, 1.2.1.3, 1.2.1.5 | At1g74920 | -
3-ureidopropanoate amidohydrolase | H2O, water + H+, proton + 3-Ureidopropionate + 0.446751 prot_standard -> beta-Alanine + CO2, carbon dioxide + Ammonia | chloroplast | 3.5.1.6 | - | -
5,6-Dihydrouracil:NADP+ oxidoreductase (reversible) | NADPH + H+, proton + Uracil + 8.13316 prot_Q9LVI9 -> NADP+ + 5,6-Dihydrouracil | chloroplast | 1.3.1.2 | At3g17810 | -
5,6-Dihydrouracil:NADP+ oxidoreductase | NADP+ + 5,6-Dihydrouracil + 32.5326 prot_Q9LVI9 -> NADPH + H+, proton + Uracil | chloroplast | 1.3.1.2 | At3g17810 | -
(R)-2,3-dihydroxy-3-methylbutanoate:NADP+ oxidoreductase (isomerizing) (reversible) | NADPH + H+, proton + 2-Acetolactate + 10.5407 prot_G00826 -> NADP+ + (R)-2,3-dihydroxy-3-methylbutanoate | chloroplast | 1.1.1.86 | ATTaz_0_3G53890 | -
(R)-2,3-dihydroxy-3-methylbutanoate:NADP+ oxidoreductase (isomerizing) | NADP+ + (R)-2,3-dihydroxy-3-methylbutanoate + 3.27932 prot_G00826 -> NADPH + H+, proton + 2-Acetolactate | chloroplast | 1.1.1.86 | ATTaz_0_3G53890 | -
(R)-2,3-Dihydroxy-3-methylbutanoate hydro-lyase | (R)-2,3-dihydroxy-3-methylbutanoate + 0.599089 prot_G00690 -> H2O, water + 3-Methyl-2-oxobutanoate | chloroplast | 4.2.1.9 | ATTaz_0_3G33090 | -
3-aminopropanal:NAD+ oxidoreductase | H2O, water + 3-Aminopropanal + NAD+ + 0.933783 prot_Q8W033 -> NADH + H+, proton + beta-Alanine | chloroplast | 1.2.1.19, 1.2.1.3, 1.2.1.5 | At4g34240 | -
5,6-dihydrouracil amidohydrolase | H2O, water + 5,6-Dihydrouracil + 0.446751 prot_standard -> 3-Ureidopropionate | chloroplast | 3.5.2.2 | - | -
5,6-dihydrouracil amidohydrolase (reversible) | 3-Ureidopropionate + 0.446751 prot_standard -> H2O, water + 5,6-Dihydrouracil | chloroplast | 3.5.2.2 | - | -
(R)-2,3-Dihydroxy-3-methylbutanoate hydro-lyase (reversible) | H2O, water + 3-Methyl-2-oxobutanoate + 0.599089 prot_G00690 -> (R)-2,3-dihydroxy-3-methylbutanoate | chloroplast | 4.2.1.9 | ATTaz_0_3G33090 | -
L-Valine:2-oxoglutarate aminotransferase (reversible) | Glutamate + 3-Methyl-2-oxobutanoate + 0.0598898 prot_G00808 -> alpha-Ketoglutarate, 2-Oxoglutarate + L-Valine | chloroplast | 2.6.1.42 | ATTaz_0_3G45320 | -
L-Valine:2-oxoglutarate aminotransferase | alpha-Ketoglutarate, 2-Oxoglutarate + L-Valine + 0.0847222 prot_G00808 -> Glutamate + 3-Methyl-2-oxobutanoate | chloroplast | 2.6.1.42 | ATTaz_0_3G45320 | -